One subsystem of TRUNC_100 (petemeng/metagenomics-best-practices), a genome-scale metabolic model of an organism or community that the file does not name: 33 reactions and 2 genes.

- ATP + CoA + Butyrate -> H+ + AMP + PPi + Butyryl-CoA in the cytosol. Butanoate:CoA ligase (AMP-forming) (EC 6.2.1.2, 6.2.1.3), encoded by TRUNC_100__k141_30242_2 or TRUNC_100__k141_31794_20. KEGG R01176; MetaNetX MNXR106852.
- ATP + CoA + Palmitate -> H+ + AMP + PPi + Palmitoyl-CoA in the cytosol. Palmitate:CoA ligase (AMP-forming) (EC 6.2.1.2, 6.2.1.3), encoded by TRUNC_100__k141_30242_2 or TRUNC_100__k141_31794_20. KEGG R01280; MetaNetX MNXR99153.
- ATP + CoA + fa1 -> AMP + PPi + fa1coa in the cytosol. FACOAL140(ISO) (EC 6.2.1.2, 6.2.1.3), encoded by TRUNC_100__k141_30242_2 or TRUNC_100__k141_31794_20.
- ATP + CoA + fa4 -> AMP + PPi + fa4coa in the cytosol. FACOAL150(anteiso) (EC 6.2.1.2, 6.2.1.3), encoded by TRUNC_100__k141_30242_2 or TRUNC_100__k141_31794_20.
- ATP + CoA + fa3 -> AMP + PPi + fa3coa in the cytosol. FACOAL150(ISO) (EC 6.2.1.2, 6.2.1.3), encoded by TRUNC_100__k141_30242_2 or TRUNC_100__k141_31794_20.
- ATP + CoA + fa6 -> AMP + PPi + fa6coa in the cytosol. FACOAL160(ISO) (EC 6.2.1.2, 6.2.1.3), encoded by TRUNC_100__k141_30242_2 or TRUNC_100__k141_31794_20.
- ATP + CoA + fa12 -> AMP + PPi + fa12coa in the cytosol. FACOAL170(anteiso) (EC 6.2.1.2, 6.2.1.3), encoded by TRUNC_100__k141_30242_2 or TRUNC_100__k141_31794_20.
- ATP + CoA + fa11 -> AMP + PPi + fa11coa in the cytosol. FACOAL170(ISO) (EC 6.2.1.2, 6.2.1.3), encoded by TRUNC_100__k141_30242_2 or TRUNC_100__k141_31794_20.
- ATP + CoA + Myristic acid -> H+ + AMP + PPi + Myristoyl-CoA in the cytosol. acyl-coenzyme A ligase (EC 6.2.1.2, 6.2.1.3), encoded by TRUNC_100__k141_30242_2 or TRUNC_100__k141_31794_20.
- ATP [cytosol] + CoA [cytosol] + H+ [extracellular space] + Decanoate [extracellular space] -> 2 H+ [cytosol] + AMP [cytosol] + PPi [cytosol] + Decanoyl-CoA [cytosol]. fatty-acid-CoA ligase (decanoate transport via vectoral Co-A coupling) (EC 6.2.1.2, 6.2.1.3), encoded by TRUNC_100__k141_30242_2 or TRUNC_100__k141_31794_20.
- ATP [cytosol] + CoA [cytosol] + H+ [extracellular space] + ddca [extracellular space] -> 2 H+ [cytosol] + AMP [cytosol] + PPi [cytosol] + Lauroyl-CoA [cytosol]. fatty-acid-CoA ligase (dodecanoate transport via vectoral Co-A coupling) (EC 6.2.1.2, 6.2.1.3), encoded by TRUNC_100__k141_30242_2 or TRUNC_100__k141_31794_20.
- ATP [cytosol] + CoA [cytosol] + H+ [extracellular space] + Myristic acid [extracellular space] -> 2 H+ [cytosol] + AMP [cytosol] + PPi [cytosol] + Myristoyl-CoA [cytosol]. fatty-acid-CoA ligase (tetradecanoate transport via vectoral Co-A coupling) (EC 6.2.1.2, 6.2.1.3), encoded by TRUNC_100__k141_30242_2 or TRUNC_100__k141_31794_20.
- ATP [cytosol] + CoA [cytosol] + H+ [extracellular space] + tetradecenoate [extracellular space] -> H+ [cytosol] + AMP [cytosol] + PPi [cytosol] + Tetradecenoyl-CoA [cytosol]. fatty-acid-CoA ligase (tetradecenoate transport via vectoral Co-A coupling) (EC 6.2.1.2, 6.2.1.3), encoded by TRUNC_100__k141_30242_2 or TRUNC_100__k141_31794_20.
- ATP [cytosol] + CoA [cytosol] + H+ [extracellular space] + Palmitate [extracellular space] -> 2 H+ [cytosol] + AMP [cytosol] + PPi [cytosol] + Palmitoyl-CoA [cytosol]. fatty-acid-CoA ligase (hexadecanoate transport via vectoral Co-A coupling) (EC 6.2.1.2, 6.2.1.3), encoded by TRUNC_100__k141_30242_2 or TRUNC_100__k141_31794_20.
- ATP [cytosol] + CoA [cytosol] + H+ [extracellular space] + hexadecenoate [extracellular space] -> H+ [cytosol] + AMP [cytosol] + PPi [cytosol] + Hexadecenoyl-CoA [cytosol]. fatty-acid-CoA ligase (hexadecenoate transport via vectoral Co-A coupling) (EC 6.2.1.2, 6.2.1.3), encoded by TRUNC_100__k141_30242_2 or TRUNC_100__k141_31794_20.
- ATP [cytosol] + CoA [cytosol] + H+ [extracellular space] + ocdca [extracellular space] -> 2 H+ [cytosol] + AMP [cytosol] + PPi [cytosol] + strcoa [cytosol]. fatty-acid-CoA ligase (octadecanoate transport via vectoral Co-A coupling) (EC 6.2.1.2, 6.2.1.3), encoded by TRUNC_100__k141_30242_2 or TRUNC_100__k141_31794_20.
- ATP [cytosol] + CoA [cytosol] + H+ [extracellular space] + octadecenoate [extracellular space] -> H+ [cytosol] + AMP [cytosol] + PPi [cytosol] + Octadecenoyl-CoA [cytosol]. fatty-acid-CoA ligase (octadecenoate transport via vectoral Co-A coupling) (EC 6.2.1.2, 6.2.1.3), encoded by TRUNC_100__k141_30242_2 or TRUNC_100__k141_31794_20.
- ATP [cytosol] + CoA [cytosol] + H+ [extracellular space] + Hexanoate [extracellular space] -> 2 H+ [cytosol] + AMP [cytosol] + PPi [cytosol] + Hexanoyl-CoA [cytosol]. fatty-acid-CoA ligase (hexanoate transport via vectoral Co-A coupling) (EC 6.2.1.2, 6.2.1.3), encoded by TRUNC_100__k141_30242_2 or TRUNC_100__k141_31794_20.
- ATP [cytosol] + CoA [cytosol] + H+ [extracellular space] + octanoate [extracellular space] -> 2 H+ [cytosol] + AMP [cytosol] + PPi [cytosol] + Octanoyl-CoA [cytosol]. fatty-acid-CoA ligase (octanoate transport via vectoral Co-A coupling) (EC 6.2.1.2, 6.2.1.3), encoded by TRUNC_100__k141_30242_2 or TRUNC_100__k141_31794_20.
- ATP + CoA + octanoate -> H+ + AMP + PPi + Octanoyl-CoA in the cytosol. octanoyl-CoA ligase (EC 6.2.1.2, 6.2.1.3), encoded by TRUNC_100__k141_30242_2 or TRUNC_100__k141_31794_20. MetaNetX MNXR99205.
- ATP + CoA + octadecynoate -> AMP + PPi + Octadecynoyl-CoA in the cytosol. fatty-acid--CoA ligase (octadecynoate) (EC 6.2.1.2, 6.2.1.3), encoded by TRUNC_100__k141_30242_2 or TRUNC_100__k141_31794_20.
- ATP + CoA + ocdca -> H+ + AMP + PPi + strcoa in the cytosol. acyl-coenzyme A ligase (EC 6.2.1.2, 6.2.1.3), encoded by TRUNC_100__k141_30242_2 or TRUNC_100__k141_31794_20. MetaNetX MNXR99164.
- ATP + CoA + ddca -> H+ + AMP + PPi + Lauroyl-CoA in the cytosol. acyl-coenzyme A ligase (EC 6.2.1.2, 6.2.1.3), encoded by TRUNC_100__k141_30242_2 or TRUNC_100__k141_31794_20. MetaNetX MNXR120051.
- ATP + CoA + Decanoate -> H+ + AMP + PPi + Decanoyl-CoA in the cytosol. fatty-acid--CoA ligase (decanoate), peroxisomal (EC 6.2.1.2, 6.2.1.3), encoded by TRUNC_100__k141_30242_2 or TRUNC_100__k141_31794_20. MetaNetX MNXR118203.
- ATP + CoA + Fatty acid (Iso-C16:1) <-> H+ + AMP + PPi + Iso-C16:1 CoA in the cytosol. fatty-acid--CoA ligase (Iso-C16:1) (EC 6.2.1.2, 6.2.1.3), encoded by TRUNC_100__k141_30242_2 or TRUNC_100__k141_31794_20.
- ATP + CoA + Fatty acid (Anteiso-C17:1) <-> H+ + AMP + PPi + Anteiso-C17:1 CoA in the cytosol. fatty-acid--CoA ligase (anteiso-C17:1) (EC 6.2.1.2, 6.2.1.3), encoded by TRUNC_100__k141_30242_2 or TRUNC_100__k141_31794_20.
- ATP + CoA + Fatty acid (Iso-C17:1) <-> H+ + AMP + PPi + Iso-C17:1 CoA in the cytosol. fatty-acid--CoA ligase (Iso-C17:1) (EC 6.2.1.2, 6.2.1.3), encoded by TRUNC_100__k141_30242_2 or TRUNC_100__k141_31794_20.
- ATP + CoA + fa1 -> AMP + PPi + Iso-C14:0 CoA in the cytosol. fatty-acid--CoA ligase (Iso-C14:0) (EC 6.2.1.2, 6.2.1.3), encoded by TRUNC_100__k141_30242_2 or TRUNC_100__k141_31794_20.
- ATP + CoA + fa4 -> AMP + PPi + Anteiso-C15:0 CoA in the cytosol. fatty-acid--CoA ligase (anteiso-C15:0) (EC 6.2.1.2, 6.2.1.3), encoded by TRUNC_100__k141_30242_2 or TRUNC_100__k141_31794_20.
- ATP + CoA + fa3 -> AMP + PPi + Iso-C15:0 CoA in the cytosol. fatty-acid--CoA ligase (Iso-C15:0) (EC 6.2.1.2, 6.2.1.3), encoded by TRUNC_100__k141_30242_2 or TRUNC_100__k141_31794_20.
- ATP + CoA + fa6 -> AMP + PPi + Iso-C16:0 CoA in the cytosol. fatty-acid--CoA ligase (Iso-C16:0) (EC 6.2.1.2, 6.2.1.3), encoded by TRUNC_100__k141_30242_2 or TRUNC_100__k141_31794_20.
- ATP + CoA + fa11 -> AMP + PPi + Iso-C17:0 CoA in the cytosol. fatty-acid--CoA ligase (Iso-C17:0) (EC 6.2.1.2, 6.2.1.3), encoded by TRUNC_100__k141_30242_2 or TRUNC_100__k141_31794_20.
- ATP + CoA + Oleate -> H+ + AMP + PPi + cis-octadec-9-enoyl-coa in the cytosol. acyl coa transferase (c18:1(c9)) (EC 6.2.1.2, 6.2.1.3), encoded by TRUNC_100__k141_30242_2 or TRUNC_100__k141_31794_20. MetaNetX MNXR122919.

Genes: TRUNC_100__k141_30242_2, TRUNC_100__k141_31794_20

Subsystem: wax esters biosynthesis II